Gut microbiome atlas model msp_0522: Glutathione metabolism
Organism: Anaerotruncus colihominis (metagenomic species pangenome msp_0522)
4 reactions.
The model file names no subsystems; reactions are grouped by the subsystem or pathway that their identifiers have in BiGG, VMH, KEGG or MetaCyc, so a group may be only a fragment of its pathway.

1. glutathione hydralase (periplasmic) (rxn00350), EC 2.3.2.2, 3.4.11.4
   H2O + GSH <=> L-Glutamate + Cys-Gly  (cytosol)

2. membrane alanyl aminopeptidase (rxn00650), EC 3.4.11.2, 3.4.11.1, 3.4.11.23, 3.4.13.3
   H2O + Cys-Gly <=> Glycine + L-Cysteine  (cytosol)

3. 2'-deoxyribonucleoside-diphosphate:tryparedoxin-disulfide (rxn12053), EC 1.17.4.1
   H2O + 2'-Deoxyribonucleoside diphosphate + Tryparedoxin disulfide => 2 H+ + Ribonucleoside diphosphate + Tryparedoxin  (cytosol)

4. 2'-deoxyribonucleoside-diphosphate:trypanothione-disulfide (rxn12054), EC 1.17.4.1
   TSH + Ribonucleoside diphosphate => H2O + TSST + 2'-Deoxyribonucleoside diphosphate  (cytosol)